# Metabolic pathways - Mesorhizobium huakuii (part 7 of 10)
KEGG pathway mhua01100
Organism: Mesorhizobium huakuii (Prokaryotes > Bacteria > Alphaproteobacteria > Mesorhizobium)
Derived from the reference map by orthology, which does not show that the pathway is active here.

[Further reactions]
- (R)-3-Hydroxybutanoyl-CoA <=> Poly-beta-hydroxybutyrate. n (R)-3-Hydroxybutanoyl-CoA <=> Poly-beta-hydroxybutyrate + n CoA (R04254, EC 2.3.1.304). Catalysed by poly[(R)-3-hydroxyalkanoate] polymerase subunit PhaC: phaC (MCHK_2670).
- Poly-beta-hydroxybutyrate <=> (R)-3-((R)-3-Hydroxybutanoyloxy)butanoate. Poly-beta-hydroxybutyrate + H2O <=> Poly[(R)-3-hydroxybutanoate]x + (R)-3-((R)-3-Hydroxybutanoyloxy)butanoate (R05118, EC 3.1.1.75). Catalysed by poly(3-hydroxybutyrate) depolymerase: phaZ (MCHK_5708).
- 3-Oxopropanoate <=> beta-Alanine. L-Alanine + 3-Oxopropanoate <=> Pyruvate + beta-Alanine (R00907, EC 2.6.1.18). Catalysed by beta-alanine--pyruvate transaminase: MCHK_3241.
- 3-Oxopropanoate <=> beta-Alanine. beta-Alanine + 2-Oxoglutarate <=> 3-Oxopropanoate + L-Glutamate (R00908, EC 2.6.1.19). Catalysed by 4-aminobutyrate aminotransferase: MCHK_6518.
- Methylmalonate <=> (R)-Methylmalonyl-CoA. Methylmalonate + CoA + ATP <=> (R)-Methylmalonyl-CoA + AMP + Diphosphate (R03383, EC 6.2.1.-). Catalysed by malonyl-CoA/methylmalonyl-CoA synthetase: MCHK_5834.
- Propanoyl-CoA <=> Enzyme N6-(S-propyldihydrolipoyl)lysine. Propanoyl-CoA + Enzyme N6-(dihydrolipoyl)lysine <=> CoA + Enzyme N6-(S-propyldihydrolipoyl)lysine (R10998, EC 2.3.1.168). Catalysed by 2-oxoisovalerate dehydrogenase E2 component (dihydrolipoyl transacylase): MCHK_5641.
- Fumarate <=> L-Aspartate. L-Aspartate <=> Fumarate + Ammonia (R00490, EC 4.3.1.1). Catalysed by aspartate ammonia-lyase: MCHK_11690.
- L-Glutamate <=> L-Glutamine. L-Glutamine + H2O <=> L-Glutamate + Ammonia (R00256, EC 3.5.1.2, 6.3.5.5). Catalysed by glutaminase: MCHK_1997; carbamoyl-phosphate synthase large subunit: carB; carbamoyl-phosphate synthase small subunit: carA; phosphoribosylformylglycinamidine synthase subunit PurQ / glutaminase: purQ.
- L-Glutamate <=> D-Glutamate (R00260, EC 5.1.1.3). Catalysed by glutamate racemase: MCHK_1856.
- 2-Oxoglutarate <=> L-Glutamate. 2 L-Glutamate + NADP+ <=> L-Glutamine + 2-Oxoglutarate + NADPH + H+ (R00114, EC 1.4.1.13). Catalysed by glutamate synthase (NADPH) large chain: gltB; glutamate synthase (NADPH) small chain: gltD.
- L-Glutamate <=> (S)-1-Pyrroline-5-carboxylate. (S)-1-Pyrroline-5-carboxylate + NAD+ + 2 H2O <=> L-Glutamate + NADH + H+ (R00707, EC 1.2.1.88). Catalysed by RHH-type transcriptional regulator, proline utilization regulon repressor / proline dehydrogenase / delta 1-pyrroline-5-carboxylate dehydrogenase: putA.
- 2-Oxoglutarate <=> L-Glutamate. L-Glutamate + NAD+ + H2O <=> 2-Oxoglutarate + Ammonia + NADH + H+ (R00243, EC 1.4.1.2). Catalysed by glutamate dehydrogenase: MCHK_5368.
- Glyoxylate <=> 2-Hydroxy-3-oxopropanoate. 2 Glyoxylate <=> 2-Hydroxy-3-oxopropanoate + CO2 (R00013, EC 4.1.1.47). Catalysed by tartronate-semialdehyde synthase: gcl (MCHK_2054).
- (4R)-4-Hydroxy-2-oxoglutarate <=> L-erythro-4-Hydroxyglutamate. L-erythro-4-Hydroxyglutamate + 2-Oxoglutarate <=> (4R)-4-Hydroxy-2-oxoglutarate + L-Glutamate (R05052, EC 2.6.1.1). Catalysed by aspartate aminotransferase: MCHK_4149; aspartate aminotransferase: MCHK_2184.
- L-erythro-4-Hydroxyglutamate <=> L-1-Pyrroline-3-hydroxy-5-carboxylate. L-1-Pyrroline-3-hydroxy-5-carboxylate + NAD+ + 2 H2O <=> L-erythro-4-Hydroxyglutamate + NADH + H+ (R04444, EC 1.2.1.88). Catalysed by RHH-type transcriptional regulator, proline utilization regulon repressor / proline dehydrogenase / delta 1-pyrroline-5-carboxylate dehydrogenase: putA.
- L-erythro-4-Hydroxyglutamate <=> L-1-Pyrroline-3-hydroxy-5-carboxylate. L-1-Pyrroline-3-hydroxy-5-carboxylate + NADP+ + 2 H2O <=> L-erythro-4-Hydroxyglutamate + NADPH + H+ (R04445, EC 1.2.1.88). Catalysed by RHH-type transcriptional regulator, proline utilization regulon repressor / proline dehydrogenase / delta 1-pyrroline-5-carboxylate dehydrogenase: putA.
- L-erythro-4-Hydroxyglutamate <=> L-4-Hydroxyglutamate semialdehyde. L-erythro-4-Hydroxyglutamate + NADH + H+ <=> L-4-Hydroxyglutamate semialdehyde + NAD+ + H2O (R05051, EC 1.2.1.88). Catalysed by RHH-type transcriptional regulator, proline utilization regulon repressor / proline dehydrogenase / delta 1-pyrroline-5-carboxylate dehydrogenase: putA.
- (4R)-4-Hydroxy-2-oxoglutarate <=> L-erythro-4-Hydroxyglutamate. D-Aspartate + (4R)-4-Hydroxy-2-oxoglutarate <=> Oxaloacetate + L-erythro-4-Hydroxyglutamate (R05053, EC 2.6.1.21). Catalysed by D-alanine transaminase: MCHK_2179.
- Glyoxylate <=> Glycolate. Glycolate + Acceptor <=> Glyoxylate + Reduced acceptor (R00476, EC 1.1.99.14). Catalysed by glycolate dehydrogenase FAD-linked subunit: MCHK_0486; glycolate dehydrogenase FAD-binding subunit: MCHK_0488; glycolate dehydrogenase iron-sulfur subunit: glcF.
- L-Serine + Glyoxylate <=> Glycine + Hydroxypyruvate. L-Serine + Pyruvate <=> Hydroxypyruvate + L-Alanine (R00585, EC 2.6.1.51). Catalysed by alanine-glyoxylate transaminase / serine-glyoxylate transaminase / serine-pyruvate transaminase: MCHK_09565.
- Glycolaldehyde <=> Glycolate. Glycolaldehyde + NAD+ + H2O <=> Glycolate + NADH + H+ (R01333, EC 1.2.1.21). Catalysed by lactaldehyde dehydrogenase / glycolaldehyde dehydrogenase: aldA (MCHK_0550).
- Pyridoxine <=> Pyridoxine phosphate. ATP + Pyridoxine <=> ADP + Pyridoxine phosphate (R01909, EC 2.7.1.35). Catalysed by pyridoxine kinase: pdxY (MCHK_5385).
- Hydroxypyruvate <=> 2-Hydroxy-3-oxopropanoate (R01394, EC 5.3.1.22). Catalysed by hydroxypyruvate isomerase: MCHK_1096, hyi (MCHK_2055).
- Glycine <=> L-2-Amino-3-oxobutanoic acid. Acetyl-CoA + Glycine <=> CoA + L-2-Amino-3-oxobutanoic acid (R00371, EC 2.3.1.29). Catalysed by glycine C-acetyltransferase: MCHK_1610.
- Glycine <=> L-Threonine. L-Threonine <=> Glycine + Acetaldehyde (R00751, EC 4.1.2.48). Catalysed by threonine aldolase: MCHK_4544.
- L-Threonine <=> L-2-Amino-3-oxobutanoic acid. L-Threonine + NAD+ <=> L-2-Amino-3-oxobutanoic acid + NADH + H+ (R01465, EC 1.1.1.103). Catalysed by threonine 3-dehydrogenase: MCHK_1611.
- Ammonia <=> Carbamoyl phosphate. ATP + Ammonia + HCO3- <=> ADP + Carbamoyl phosphate + H2O (R00150, EC 2.7.2.2). Catalysed by carbamate kinase: MCHK_2394, arcC (MCHK_3922).
- Acetate <=> Acetyl adenylate. ATP + Acetate <=> Diphosphate + Acetyl adenylate (R00316, EC 6.2.1.1). Catalysed by acetyl-CoA synthetase: MCHK_3544, acs.
- Acetyl adenylate <=> Acetyl-CoA. Acetyl adenylate + CoA <=> AMP + Acetyl-CoA (R00236, EC 6.2.1.1). Catalysed by acetyl-CoA synthetase: MCHK_3544, acs.
- Acetaldehyde <=> Acetate. Acetaldehyde + NAD+ + H2O <=> Acetate + NADH + H+ (R00710, EC 1.2.1.3). Catalysed by aldehyde dehydrogenase (NAD+): MCHK_0267, MCHK_3713, MCHK_3823, MCHK_5849.
- Acetaldehyde <=> Acetate. Acetaldehyde + NADP+ + H2O <=> Acetate + NADPH + H+ (R00711, EC 1.2.1.-). Catalysed by aldehyde dehydrogenase: MCHK_0365.
- Methylphosphonate <=> alpha-D-Ribose 1-methylphosphonate 5-triphosphate. ATP + Methylphosphonate <=> alpha-D-Ribose 1-methylphosphonate 5-triphosphate + Adenine (R10185, EC 2.7.8.37). Catalysed by alpha-D-ribose 1-methylphosphonate 5-triphosphate synthase subunit PhnL: phnL (MCHK_4778); alpha-D-ribose 1-methylphosphonate 5-triphosphate synthase subunit PhnI: MCHK_4774; alpha-D-ribose 1-methylphosphonate 5-triphosphate synthase subunit PhnH: phnH (MCHK_4773); alpha-D-ribose 1-methylphosphonate 5-triphosphate synthase subunit PhnG: phnG (MCHK_4772).
- alpha-D-Ribose 1-methylphosphonate 5-triphosphate <=> alpha-D-Ribose 1-methylphosphonate 5-phosphate. alpha-D-Ribose 1-methylphosphonate 5-triphosphate + H2O <=> alpha-D-Ribose 1-methylphosphonate 5-phosphate + Diphosphate (R10186, EC 3.6.1.63). Catalysed by alpha-D-ribose 1-methylphosphonate 5-triphosphate diphosphatase: MCHK_3809, MCHK_6053.
- alpha-D-Ribose 1-methylphosphonate 5-phosphate <=> alpha-D-Ribose 1,2-cyclic phosphate 5-phosphate. alpha-D-Ribose 1-methylphosphonate 5-phosphate + S-Adenosyl-L-methionine + Reduced acceptor <=> alpha-D-Ribose 1,2-cyclic phosphate 5-phosphate + Methane + L-Methionine + 5'-Deoxyadenosine + Acceptor (R10204, EC 4.7.1.1). Catalysed by alpha-D-ribose 1-methylphosphonate 5-phosphate C-P lyase: MCHK_4776.
- alpha-D-Ribose 1,2-cyclic phosphate 5-phosphate <=> D-Ribose 1,5-bisphosphate. alpha-D-Ribose 1,2-cyclic phosphate 5-phosphate + H2O <=> D-Ribose 1,5-bisphosphate (R10205, EC 3.1.4.55). Catalysed by phosphoribosyl 1,2-cyclic phosphate phosphodiesterase: MCHK_2199.
- D-Ribose 1,5-bisphosphate <=> 5-Phospho-alpha-D-ribose 1-diphosphate. D-Ribose 1,5-bisphosphate + ATP <=> 5-Phospho-alpha-D-ribose 1-diphosphate + ADP (R06836, EC 2.7.4.23). Catalysed by ribose 1,5-bisphosphokinase: phnN (MCHK_6052).
- (S)-Lactate <=> Lactoyl-CoA. Lactoyl-CoA + Propanoate <=> (S)-Lactate + Propanoyl-CoA (R01449, EC 2.8.3.1). Catalysed by propionate CoA-transferase: MCHK_4558.
- Methylglyoxal <=> Pyruvate. Methylglyoxal + NAD+ + H2O <=> Pyruvate + NADH + H+ (R00203, EC 1.2.1.22). Catalysed by lactaldehyde dehydrogenase / glycolaldehyde dehydrogenase: aldA.
- Pyruvate <=> (R)-Lactate. (R)-Lactate + 2 Ferricytochrome c <=> Pyruvate + 2 Ferrocytochrome c + 2 H+ (R00197, EC 1.1.2.4). Catalysed by D-lactate dehydrogenase (cytochrome): MCHK_3125.
- Acetyl phosphate <=> Acetate. Acetyl phosphate + H2O <=> Acetate + Orthophosphate (R00317, EC 3.6.1.7). Catalysed by acylphosphatase: MCHK_1179.
- Pyruvate <=> Acetyl-CoA. Pyruvate + CoA + NAD+ <=> Acetyl-CoA + CO2 + NADH + H+ (R00209, EC 1.2.1.104). Catalysed by pyruvate dehydrogenase E1 component subunit alpha: pdhA (MCHK_2164); pyruvate dehydrogenase E1 component subunit beta: MCHK_2165; dihydrolipoyl dehydrogenase: lpdA, MCHK_5509; pyruvate dehydrogenase E2 component (dihydrolipoyllysine-residue acetyltransferase): MCHK_08810, MCHK_10010.
- Pyruvate <=> L-Cysteine. L-Cysteine + H2O <=> Hydrogen sulfide + Pyruvate + Ammonia (R00782, EC 4.4.1.1, 4.4.1.13). Catalysed by cystathionine gamma-lyase: MCHK_3188, MCHK_5666; cysteine-S-conjugate beta-lyase: MCHK_1481.
- L-Cystine <=> Thiocysteine. L-Cystine + H2O <=> Pyruvate + Ammonia + Thiocysteine (R02408, EC 4.4.1.1, 4.4.1.13). Catalysed by cystathionine gamma-lyase: MCHK_3188, MCHK_5666; cysteine-S-conjugate beta-lyase: MCHK_1481.
- L-Cysteate <=> 3-Sulfopyruvate. L-Cysteate + 2-Oxoglutarate <=> 3-Sulfopyruvate + L-Glutamate (R02433, EC 2.6.1.1). Catalysed by aspartate aminotransferase: MCHK_4149; aspartate aminotransferase: MCHK_2184.
- Pyruvate <=> D-Alanine. D-Alanine + 2-Oxoglutarate <=> Pyruvate + D-Glutamate (R01148, EC 2.6.1.21). Catalysed by D-alanine transaminase: MCHK_2179.
- D-Alanine <=> D-Alanyl-D-alanine. ATP + 2 D-Alanine <=> ADP + Orthophosphate + D-Alanyl-D-alanine (R01150, EC 6.3.2.4). Catalysed by D-alanine-D-alanine ligase: MCHK_3173, MCHK_3392.
- Pyruvate <=> D-Alanine. D-Amino acid + Pyruvate <=> 2-Oxo acid + D-Alanine (R01344, EC 2.6.1.21). Catalysed by D-alanine transaminase: MCHK_2179.
- Pyruvate <=> Mercaptopyruvate. Mercaptopyruvate + Thioredoxin <=> Hydrogen sulfide + Pyruvate + Thioredoxin disulfide (R03105, EC 2.8.1.2). Catalysed by thiosulfate/3-mercaptopyruvate sulfurtransferase: sseA (MCHK_2139).
- L-Cysteine <=> D-Cysteine (R00903, EC 5.1.1.10). Catalysed by amino-acid racemase: MCHK_5337.
- 3-Sulfinylpyruvate <=> 3-Sulfino-L-alanine. 3-Sulfino-L-alanine + 2-Oxoglutarate <=> 3-Sulfinylpyruvate + L-Glutamate (R02619, EC 2.6.1.1). Catalysed by aspartate aminotransferase: MCHK_4149; aspartate aminotransferase: MCHK_2184.
- L-Cysteine + [Enzyme]-cysteine <=> [Enzyme]-S-sulfanylcysteine. [Enzyme]-cysteine + L-Cysteine <=> [Enzyme]-S-sulfanylcysteine + L-Alanine (R07460, EC 2.8.1.7). Catalysed by cysteine desulfurase: MCHK_1835.
- Mercaptopyruvate <=> L-Cysteine. L-Cysteine + 2-Oxoglutarate <=> Mercaptopyruvate + Glutamate (R00896, EC 2.6.1.1). Catalysed by aspartate aminotransferase: MCHK_4149; aspartate aminotransferase: MCHK_2184.
- Phosphoenolpyruvate <=> Pyruvate. Nucleoside triphosphate + Pyruvate <=> NDP + Phosphoenolpyruvate (R02320, EC 2.7.1.40). Catalysed by pyruvate kinase: pyk.
- Oxaloacetate <=> L-Aspartate. L-Aspartate + H2O + Oxygen <=> Oxaloacetate + Ammonia + Hydrogen peroxide (R00357, EC 1.4.3.16). Catalysed by L-aspartate oxidase: MCHK_11620.
- Glyoxylate <=> Glycolate. Glycolate + NAD+ <=> Glyoxylate + NADH + H+ (R00717, EC 1.1.1.26, 1.1.1.29). Catalysed by glyoxylate reductase: MCHK_6556; glycerate dehydrogenase: MCHK_8384.
- 2-Oxoglutarate <=> Succinyl-CoA. 2-Oxoglutarate + CoA + NAD+ <=> Succinyl-CoA + CO2 + NADH + H+ (R08549, EC 1.2.1.105). Catalysed by 2-oxoglutarate dehydrogenase E1 component: MCHK_5513; dihydrolipoyl dehydrogenase: lpdA, MCHK_5509; 2-oxoglutarate dehydrogenase E2 component (dihydrolipoamide succinyltransferase): odhB.
- D-Glutamate <=> D-Glutamine. D-Glutamine + H2O <=> D-Glutamate + Ammonia (R01579, EC 3.5.1.2). Catalysed by glutaminase: MCHK_1997; phosphoribosylformylglycinamidine synthase subunit PurQ / glutaminase: purQ.
- L-Glutamine <=> D-Glutamine (R00579, EC 5.1.1.10). Catalysed by amino-acid racemase: MCHK_5337.
- Succinate semialdehyde <=> 2,4-Dihydroxyhept-2-enedioate. Succinate semialdehyde + Pyruvate <=> 2,4-Dihydroxyhept-2-enedioate (R01647, EC 4.1.2.52). Catalysed by 4-hydroxy-2-oxoheptanedioate aldolase: MCHK_1880, MCHK_6453.
- 2-Hydroxy-6-oxoocta-2,4,7-trienoate <=> 3-Vinylcatechol. 3-Vinylcatechol + Oxygen <=> 2-Hydroxy-6-oxoocta-2,4,7-trienoate (R05404, EC 1.13.11.2). Catalysed by catechol 2,3-dioxygenase: MCHK_1883.
- 2-Methylpropanoyl-CoA <=> 2-Methylprop-2-enoyl-CoA. 2-Methylpropanoyl-CoA + Acceptor <=> 2-Methylprop-2-enoyl-CoA + Reduced acceptor (R02661, EC 1.3.8.7). Catalysed by acyl-CoA dehydrogenase: MCHK_4590, MCHK_6107.
- 2-Methylprop-2-enoyl-CoA <=> (S)-3-Hydroxyisobutyryl-CoA. 2-Methylprop-2-enoyl-CoA + H2O <=> (S)-3-Hydroxyisobutyryl-CoA (R04224, EC 4.2.1.17). Catalysed by enoyl-CoA hydratase: MCHK_0004; 3-hydroxyacyl-CoA dehydrogenase / enoyl-CoA hydratase / 3-hydroxybutyryl-CoA epimerase: MCHK_0041.
- (S)-3-Hydroxyisobutyrate <=> (S)-Methylmalonate semialdehyde. (S)-3-Hydroxyisobutyrate + NAD+ <=> (S)-Methylmalonate semialdehyde + NADH + H+ (R05066, EC 1.1.1.31). Catalysed by 3-hydroxyisobutyrate dehydrogenase: mmsB (MCHK_2847), MCHK_4203.
- (S)-Methylmalonate semialdehyde <=> Propanoyl-CoA. (S)-Methylmalonate semialdehyde + CoA + NAD+ <=> Propanoyl-CoA + CO2 + NADH + H+ (R00935, EC 1.2.1.27). Catalysed by malonate-semialdehyde dehydrogenase (acetylating) / methylmalonate-semialdehyde dehydrogenase: mmsA.
- (S)-Methylmalonate semialdehyde <=> Methylmalonate. (S)-Methylmalonate semialdehyde + NAD+ + H2O <=> Methylmalonate + NADH + H+ (R03869, EC 1.2.1.3). Catalysed by aldehyde dehydrogenase (NAD+): MCHK_0267, MCHK_3713, MCHK_3823, MCHK_5849.
- (S)-Methylmalonate semialdehyde <=> L-3-Aminoisobutanoate. L-Alanine + (S)-Methylmalonate semialdehyde <=> Pyruvate + L-3-Aminoisobutanoate (R04187, EC 2.6.1.18). Catalysed by beta-alanine--pyruvate transaminase: MCHK_3241.
- 2-Methylpropanoyl-CoA <=> [Dihydrolipoyllysine-residue (2-methylpropanoyl)transferase] S-(2-methylpropanoyl)dihydrolipoyllysine. 2-Methylpropanoyl-CoA + Enzyme N6-(dihydrolipoyl)lysine <=> CoA + [Dihydrolipoyllysine-residue (2-methylpropanoyl)transferase] S-(2-methylpropanoyl)dihydrolipoyllysine (R02662, EC 2.3.1.168). Catalysed by 2-oxoisovalerate dehydrogenase E2 component (dihydrolipoyl transacylase): MCHK_5641.
- D-Phenylalanine <=> Phenylpyruvate. D-Phenylalanine + H2O + Quinone <=> Phenylpyruvate + Ammonia + Hydroquinone (R01374, EC 1.4.5.1). Catalysed by D-amino-acid dehydrogenase: MCHK_0100, MCHK_5301.
- Phenylpyruvate <=> 2-Hydroxyphenylacetate. Phenylpyruvate + Oxygen <=> 2-Hydroxyphenylacetate + CO2 (R01372, EC 1.13.11.27). Catalysed by 4-hydroxyphenylpyruvate dioxygenase: hppD.
- D-Phenylalanine <=> Phenylpyruvate. D-Phenylalanine + 2-Oxoglutarate <=> Phenylpyruvate + D-Glutamate (R01582, EC 2.6.1.21). Catalysed by D-alanine transaminase: MCHK_2179.
- 2-Phenylacetamide <=> Phenylacetic acid. 2-Phenylacetamide + H2O <=> Phenylacetic acid + Ammonia (R02540, EC 3.5.1.4). Catalysed by amidase: MCHK_3816, MCHK_4500, MCHK_4691, MCHK_5617, MCHK_5906, MCHK_6385.
- 3-Fumarylpyruvate <=> Fumarate + Pyruvate. 3-Fumarylpyruvate + H2O <=> Fumarate + Pyruvate (R01085, EC 3.7.1.20). Catalysed by fumarylpyruvate hydrolase: MCHK_2787.
- L-Phenylalanine <=> 2-Phenylacetamide. L-Phenylalanine + Oxygen <=> 2-Phenylacetamide + CO2 (R00698, EC 1.11.1.21). Catalysed by catalase-peroxidase: katG (MCHK_0509).
- L-Phenylalanine <=> Phenethylamine. L-Phenylalanine <=> Phenethylamine + CO2 (R00699, EC 4.1.1.28). Catalysed by aromatic-L-amino-acid/L-tryptophan decarboxylase: MCHK_2408, MCHK_5795.
- L-Phenylalanine <=> L-Tyrosine. Tetrahydrobiopterin + L-Phenylalanine + Oxygen <=> Dihydrobiopterin + L-Tyrosine + H2O (R01795, EC 1.14.16.1). Catalysed by phenylalanine-4-hydroxylase: phhA (MCHK_08575).
- L-Tyrosine + 3,4-Dihydroxy-L-phenylalanine <=> Dopaquinone. 3,4-Dihydroxy-L-phenylalanine + L-Tyrosine + Oxygen <=> Dopaquinone + 3,4-Dihydroxy-L-phenylalanine + H2O (R02078, EC 1.14.18.1). Catalysed by tyrosinase: MCHK_11960.
- Feruloyl-CoA <=> 4-Hydroxy-3-methoxyphenyl-beta-hydroxypropanoyl-CoA. Feruloyl-CoA + H2O <=> 4-Hydroxy-3-methoxyphenyl-beta-hydroxypropanoyl-CoA (R05772, EC 4.1.2.61). Catalysed by feruloyl-CoA hydratase/lyase: MCHK_3418.
- 4-Hydroxy-3-methoxyphenyl-beta-hydroxypropanoyl-CoA <=> 4-Hydroxy-3-methoxy-benzaldehyde. 4-Hydroxy-3-methoxyphenyl-beta-hydroxypropanoyl-CoA <=> 4-Hydroxy-3-methoxy-benzaldehyde + Acetyl-CoA (R05773, EC 4.1.2.61). Catalysed by feruloyl-CoA hydratase/lyase: MCHK_3418.
- Ferulate <=> Feruloyl-CoA. Ferulate + CoA + ATP <=> Feruloyl-CoA + Products of ATP breakdown (R05744, EC 6.2.1.34). Catalysed by trans-feruloyl-CoA synthase: MCHK_3419.
- 4-Coumaryl alcohol <=> p-Hydroxyphenyl lignin (R04007, EC 1.11.1.21). Catalysed by catalase-peroxidase: katG.
- Coniferyl alcohol <=> Guaiacyl lignin (R02596, EC 1.11.1.21). Catalysed by catalase-peroxidase: katG.
- Sinapyl alcohol <=> Syringyl lignin (R03919, EC 1.11.1.21). Catalysed by catalase-peroxidase: katG.
- Itaconate <=> Itaconyl-CoA. ATP + Itaconate + CoA <=> ADP + Orthophosphate + Itaconyl-CoA (R02404, EC 6.2.1.5). Catalysed by succinyl-CoA synthetase alpha subunit: sucD; succinyl-CoA synthetase beta subunit: sucC.
- 2-Deoxy-5-keto-D-gluconic acid 6-phosphate <=> 2-Deoxy-5-keto-D-gluconic acid. 2-Deoxy-5-keto-D-gluconic acid + ATP <=> 2-Deoxy-5-keto-D-gluconic acid 6-phosphate + ADP (R05661, EC 2.7.1.92). Catalysed by 5-dehydro-2-deoxygluconokinase: iolC (MCHK_6059).
- D-Fructose 6-phosphate <=> D-Fructose 1,6-bisphosphate. Diphosphate + D-Fructose 6-phosphate <=> Orthophosphate + D-Fructose 1,6-bisphosphate (R00764, EC 2.7.1.90). Catalysed by ATP-dependent phosphofructokinase / diphosphate-dependent phosphofructokinase: MCHK_6090.
- D-Ribulose 5-phosphate <=> D-Ribulose. ATP + D-Ribulose <=> ADP + D-Ribulose 5-phosphate (R01526, EC 2.7.1.47). Catalysed by D-ribulokinase: MCHK_5978; D-ribulokinase: MCHK_4983.
- GTP <=> GMP. GTP + H2O <=> GMP + Diphosphate (R00426, EC 3.6.1.9). Catalysed by nucleoside triphosphate diphosphatase: mazG.
- GTP <=> Guanosine 3'-diphosphate 5'-triphosphate. ATP + GTP <=> AMP + Guanosine 3'-diphosphate 5'-triphosphate (R00429, EC 2.7.6.5). Catalysed by GTP diphosphokinase / guanosine-3',5'-bis(diphosphate) 3'-diphosphatase: MCHK_1198.
- Guanosine 3'-diphosphate 5'-triphosphate <=> Guanosine 3',5'-bis(diphosphate). Guanosine 3'-diphosphate 5'-triphosphate + H2O <=> Guanosine 3',5'-bis(diphosphate) + Orthophosphate (R03409, EC 3.6.1.11, 3.6.1.40). Catalysed by exopolyphosphatase / guanosine-5'-triphosphate,3'-diphosphate pyrophosphatase: ppx (MCHK_1493), MCHK_1663.
- Guanosine 3',5'-bis(diphosphate) <=> GDP. Guanosine 3',5'-bis(diphosphate) + H2O <=> GDP + Diphosphate (R00336, EC 3.1.7.2). Catalysed by GTP diphosphokinase / guanosine-3',5'-bis(diphosphate) 3'-diphosphatase: MCHK_1198.
- GDP <=> GTP. GTP + Pyruvate <=> GDP + Phosphoenolpyruvate (R00430, EC 2.7.1.40). Catalysed by pyruvate kinase: pyk.
- Guanine <=> GMP. GMP + Diphosphate <=> Guanine + 5-Phospho-alpha-D-ribose 1-diphosphate (R01229, EC 2.4.2.22, 2.4.2.8). Catalysed by hypoxanthine phosphoribosyltransferase: hpt (MCHK_4915); xanthine phosphoribosyltransferase: MCHK_1935.
- Xanthine <=> Xanthosine 5'-phosphate. Xanthosine 5'-phosphate + Diphosphate <=> Xanthine + 5-Phospho-alpha-D-ribose 1-diphosphate (R02142, EC 2.4.2.22, 2.4.2.8). Catalysed by hypoxanthine phosphoribosyltransferase: hpt; xanthine phosphoribosyltransferase: MCHK_1935.
- Xanthosine 5'-phosphate <=> Xanthosine. Xanthosine 5'-phosphate + H2O <=> Xanthosine + Orthophosphate (R02719, EC 3.1.3.5). Catalysed by 5'/3'-nucleotidase: surE, MCHK_4997; 5'-nucleotidase / UDP-sugar diphosphatase: MCHK_4532.
- Xanthosine <=> Xanthine. Xanthosine + Orthophosphate <=> Xanthine + alpha-D-Ribose 1-phosphate (R02297, EC 2.4.2.1). Catalysed by purine-nucleoside phosphorylase: MCHK_4656; purine-nucleoside phosphorylase: MCHK_2460.
- dGTP <=> dGMP. dGTP + H2O <=> dGMP + Diphosphate (R01855, EC 3.6.1.-). Catalysed by XTP/dITP diphosphohydrolase: rdgB (MCHK_5764).
- dGTP <=> Deoxyguanosine. dGTP + H2O <=> Deoxyguanosine + Triphosphate (R01856, EC 3.1.5.1). Catalysed by dGTPase: MCHK_2736.
- Deoxyguanosine <=> dGMP. dGMP + H2O <=> Deoxyguanosine + Orthophosphate (R01968, EC 3.1.3.5, 3.1.3.89). Catalysed by 5'/3'-nucleotidase: surE, MCHK_4997; 5'-nucleotidase: MCHK_1220; 5'-nucleotidase / UDP-sugar diphosphatase: MCHK_4532.
- Deoxyguanosine <=> Guanine. Deoxyguanosine + Orthophosphate <=> Guanine + 2-Deoxy-D-ribose 1-phosphate (R01969, EC 2.4.2.1). Catalysed by purine-nucleoside phosphorylase: MCHK_4656; purine-nucleoside phosphorylase: MCHK_2460.
- Dihydrofolate <=> Folate. Dihydrofolate + NAD+ <=> Folate + NADH + H+ (R02235, EC 1.5.1.3). Catalysed by dihydrofolate reductase: MCHK_3091.
- Folate <=> Tetrahydrofolate. Tetrahydrofolate + 2 NAD+ <=> Folate + 2 NADH + 2 H+ (R00937, EC 1.5.1.3). Catalysed by dihydrofolate reductase: MCHK_3091.
- Tetrahydrofolate <=> 10-Formyltetrahydrofolate. 10-Formyltetrahydrofolate + H2O <=> Formate + Tetrahydrofolate (R00944, EC 3.5.1.10). Catalysed by formyltetrahydrofolate deformylase: purU (MCHK_8418).
- Folinic acid <=> 5,10-Methenyltetrahydrofolate. ATP + Folinic acid + H+ <=> ADP + Orthophosphate + 5,10-Methenyltetrahydrofolate (R02301, EC 6.3.3.2). Catalysed by 5-formyltetrahydrofolate cyclo-ligase: MCHK_2146, MCHK_5270.
- Tetrahydrofolate <=> 10-Formyltetrahydrofolate. L-Methionyl-tRNA + 10-Formyltetrahydrofolate <=> Tetrahydrofolate + N-Formylmethionyl-tRNA (R03940, EC 2.1.2.9). Catalysed by methionyl-tRNA formyltransferase: MCHK_5930.
- Tetrahydrofolate <=> 5,10-Methenyltetrahydrofolate. 5'-Phosphoribosylglycinamide + 5,10-Methenyltetrahydrofolate + H2O <=> 5'-Phosphoribosyl-N-formylglycinamide + Tetrahydrofolate (R04326, EC 2.1.2.2). Catalysed by phosphoribosylglycinamide formyltransferase 1: MCHK_1376.
- Folate <=> Tetrahydrofolate. Tetrahydrofolate + 2 NADP+ <=> Folate + 2 NADPH + 2 H+ (R00940, EC 1.5.1.3). Catalysed by dihydrofolate reductase: MCHK_3091.
- Dihydrofolate <=> Folate. Dihydrofolate + NADP+ <=> Folate + NADPH + H+ (R02236, EC 1.5.1.3). Catalysed by dihydrofolate reductase: MCHK_3091.
- L-Methionine <=> Methanethiol. O-Acetyl-L-homoserine + Methanethiol <=> L-Methionine + Acetate (R00651, EC 2.5.1.49). Catalysed by O-acetylhomoserine (thiol)-lyase: MCHK_1782.
- Thiosulfate <=> Sulfite. Thiosulfate + Cyanide ion <=> Sulfite + Thiocyanate (R01931, EC 2.8.1.1). Catalysed by thiosulfate/3-mercaptopyruvate sulfurtransferase: sseA.
- AMP <=> Adenine. AMP + H2O <=> Adenine + D-Ribose 5-phosphate (R00182, EC 3.2.2.4). Catalysed by AMP nucleosidase: MCHK_1166.
- Adenosine <=> Adenine. Adenosine + Orthophosphate <=> Adenine + alpha-D-Ribose 1-phosphate (R01561, EC 2.4.2.1). Catalysed by purine-nucleoside phosphorylase: MCHK_4656; purine-nucleoside phosphorylase: MCHK_2460; purine-nucleoside/S-methyl-5'-thioadenosine phosphorylase / adenosine deaminase: pgeF.
- AMP <=> Adenine. AMP + Diphosphate <=> Adenine + 5-Phospho-alpha-D-ribose 1-diphosphate (R00190, EC 2.4.2.7). Catalysed by adenine phosphoribosyltransferase: MCHK_4278.
- ATP <=> AMP. ATP + H2O <=> AMP + Diphosphate (R00087, EC 3.6.1.9). Catalysed by nucleoside triphosphate diphosphatase: mazG.
- 3',5'-Cyclic AMP <=> AMP. 3',5'-Cyclic AMP + H2O <=> AMP (R00191, EC 3.1.4.53). Catalysed by 3',5'-cyclic-AMP phosphodiesterase: MCHK_4899, MCHK_5014.
- dATP <=> dADP. dATP + Pyruvate <=> dADP + Phosphoenolpyruvate (R01138, EC 2.7.1.40). Catalysed by pyruvate kinase: pyk.
- dADP <=> dAMP. ATP + dAMP <=> ADP + dADP (R01547, EC 2.7.4.3). Catalysed by adenylate kinase: MCHK_2104.
- dAMP <=> Deoxyadenosine. dAMP + H2O <=> Deoxyadenosine + Orthophosphate (R02088, EC 3.1.3.5, 3.1.3.89). Catalysed by 5'/3'-nucleotidase: surE, MCHK_4997; 5'-nucleotidase: MCHK_1220; 5'-nucleotidase / UDP-sugar diphosphatase: MCHK_4532.
- Deoxyadenosine <=> Deoxyinosine. Deoxyadenosine + H2O <=> Deoxyinosine + Ammonia (R02556, EC 3.5.4.4). Catalysed by adenosine deaminase: MCHK_4660.
- Deoxyadenosine <=> Adenine. Deoxyadenosine + Orthophosphate <=> Adenine + 2-Deoxy-D-ribose 1-phosphate (R02557, EC 2.4.2.1). Catalysed by purine-nucleoside phosphorylase: MCHK_4656; purine-nucleoside phosphorylase: MCHK_2460.
- Sulfite <=> Sulfate. Sulfite + Quinone + H2O <=> Sulfate + Hydroquinone (R11487, EC 1.8.5.6). Catalysed by sulfite dehydrogenase (quinone) subunit SoeA: MCHK_0031; sulfite dehydrogenase (quinone) subunit SoeB: MCHK_0029; sulfite dehydrogenase (quinone) subunit SoeC: MCHK_0028.
- Dimethyl sulfone <=> Methanesulfonic acid. Dimethyl sulfone + 2 Reduced FMN + 2 Oxygen <=> Methanesulfonic acid + Formaldehyde + 2 FMN + 2 H2O (R10203, EC 1.14.14.35). Catalysed by dimethylsulfone monooxygenase: sfnG (MCHK_6266).
- Methanesulfonic acid <=> Sulfite. Methanesulfonic acid + Reduced FMN + Oxygen <=> FMN + Sulfite + H2O + Formaldehyde (R10206, EC 1.14.14.34, 1.14.14.5). Catalysed by FMN reductase: msuE (MCHK_6273); alkanesulfonate monooxygenase: MCHK_5409, ssuD (MCHK_6264).
- L-Methionine <=> Methanethiol. L-Methionine + H2O <=> Methanethiol + Ammonia + 2-Oxobutanoate (R00654, EC 4.4.1.11). Catalysed by methionine-gamma-lyase: MCHK_11235, MCHK_3230, MCHK_8331.
- L-Methionine <=> L-Methionine S-oxide. L-Methionine + Thioredoxin disulfide + H2O <=> L-Methionine S-oxide + Thioredoxin (R02025, EC 1.8.4.14). Catalysed by L-methionine (R)-S-oxide reductase: MCHK_3730.
- Cob(II)yrinate a,c diamide <=> Cob(I)yrinate a,c diamide. 2 Cob(II)yrinate a,c diamide + Reduced FMN <=> 2 Cob(I)yrinate a,c diamide + FMN + 2 H+ (R05218, EC 1.16.8.-). Catalysed by cob(II)yrinic acid a,c-diamide reductase: MCHK_1889.
- Cob(I)yrinate a,c diamide <=> Adenosyl cobyrinate a,c diamide. Cob(I)yrinate a,c diamide + ATP <=> Adenosyl cobyrinate a,c diamide + Triphosphate (R05220, EC 2.5.1.17). Catalysed by cob(I)alamin adenosyltransferase: MCHK_4888; cob(I)alamin adenosyltransferase: cobO.
- 1-(5'-Phosphoribosyl)-5-amino-4-imidazolecarboxamide <=> 5-Amino-4-imidazolecarboxyamide. 1-(5'-Phosphoribosyl)-5-amino-4-imidazolecarboxamide + Diphosphate <=> 5-Amino-4-imidazolecarboxyamide + 5-Phospho-alpha-D-ribose 1-diphosphate (R04378, EC 2.4.2.7). Catalysed by adenine phosphoribosyltransferase: MCHK_4278.
- Inosine <=> Hypoxanthine. Inosine + H2O <=> Hypoxanthine + D-Ribose (R01770, EC 3.2.2.2). Catalysed by inosine/uridine nucleosidase: rihB (MCHK_3547).
- Hypoxanthine <=> Adenine. Adenine + H2O <=> Hypoxanthine + Ammonia (R01244, EC 3.5.4.2). Catalysed by adenine deaminase: ade (MCHK_1952).
